One subsystem of 1206743.4 (emmamglass/ProbioticsAndWomensHealth), a genome-scale metabolic model of Nocardia veterana NBRC 100344: 87 reactions and 142 genes.
The model file names no subsystems; reactions are grouped by the subsystem or pathway that their identifiers have in BiGG, VMH, KEGG or MetaCyc, so a group may be only a fragment of its pathway.
The model names genes by KEGG entries, such as nno:NONO_c58340. These are probably homologs, not this organism's own genes.

reaction | equation | compartment | EC | gene rule | PMID
Sulfate Adenylyltransferase | PPi + APS → Sulfate + ATP | cytosol | 2.7.7.4 | nno:NONO_c58340 or nno:NONO_c58350 or brk:CWS35_01960 or alus:STSP2_00020 or rpc:RPC_4017 or nno:NONO_c23130 or oca:OCAR_7391 or nno:NONO_c23140 or maqu:Maq22A_c18930 or gak:X907_0578 or bbt:BBta_6984 or nde:NIDE0411 | -
GTP:pyruvate 2-O-phosphotransferase | GDP + Phosphoenolpyruvate + H+ ⇌ Pyruvate + GTP | cytosol | 2.7.1.40 | mlp:MLM_2537 or nno:NONO_c24540 | -
dATP:pyruvate O2-phosphotransferase | Phosphoenolpyruvate + H+ + dGDP ⇌ Pyruvate + dGTP | cytosol | 2.7.1.40 | mlp:MLM_2537 or nno:NONO_c24540 | -
dATP:pyruvate 2-O-phosphotransferase | Phosphoenolpyruvate + H+ + dADP ⇌ Pyruvate + dATP | cytosol | 2.7.1.40 | mlp:MLM_2537 or nno:NONO_c24540 | -
Dadp Phosphotransferase | ATP + dADP ⇌ ADP + dATP | cytosol | 2.7.4.6 | nno:NONO_c59310 or bana:BARAN1_1016 | -
dGTP triphosphohydrolase | H2O + dGTP ⇌ Deoxyguanosine + Triphosphate + H+ | cytosol | 3.1.5.1 | nno:NONO_c57880 | -
2'-Deoxyguanosine 5'-triphosphate diphosphohydrolase | H2O + dGTP → dGMP + PPi + 2 H+ | cytosol | 3.6.1.-, 3.6.1.19 | nno:NONO_c66250 or nno:NONO_c12950 or cst:CLOST_0588 | -
2'-Deoxyguanosine 5'-monophosphate phosphohydrolase | H2O + dGMP → Phosphate + Deoxyguanosine | cytosol | 3.1.3.5 | nno:NONO_c21370 or avi:Avi_3711 or chon:NIES4102_28020 or ibu:IB211_02952c or bana:BARAN1_0251 | -
Dgmp Phosphotransferase | ATP + H+ + dGMP ⇌ ADP + dGDP | cytosol | 2.7.4.12, 2.7.4.8 | nno:NONO_c45150 or pvn:A7sIIA15_03470 | -
2'-Deoxyguanosine 5'-diphosphate:oxidized-thioredoxin | GDP + trdrd ⇌ H2O + dGDP + trdox | cytosol | 1.17.4.1 | nno:NONO_c19670 or jpo:G7058_09485 or nno:NONO_c19630 or mkr:MKOR_38700 | -
Dgdp Phosphotransferase | ATP + dGDP ⇌ ADP + dGTP | cytosol | 2.7.4.6 | nno:NONO_c59310 or bana:BARAN1_1016 | -
2'-Deoxyadenosine 5'-diphosphate:oxidized-thioredoxin | ADP + trdrd ⇌ H2O + dADP + trdox | cytosol | 1.17.4.1 | nno:NONO_c19670 or jpo:G7058_09485 or nno:NONO_c19630 or mkr:MKOR_38700 | -
Atp:Damp Phosphotransferase | ATP + H+ + dAMP ⇌ ADP + dADP | cytosol | 2.7.4.11, 2.7.4.3 | nah:F5544_05185 | -
Adenylate Cyclase, Nucleus | ATP → cAMP + PPi + H+ | cytosol | 4.6.1.1 | mhad:B586_14070 or aba:Acid345_2395 or noh:G5V57_28390 or msm:MSMEG_0228 or gba:J421_5846 or fri:FraEuI1c_6737 or mxa:MXAN_4545 or same:SAMCFNEI73_pA0217 or ter:Tery_3412 or len:LEP3755_10520 or sok:D0B54_19505 or emx:FKV68_21460 or nno:NONO_c74580 or rqi:C1M55_07530 or sok:D0B54_20820 or ret:RHE_CH02138 or nno:NONO_c65550 or bof:FQV39_14950 or nno:NONO_c00280 or run:DR864_12115 or fre:Franean1_6440 or oxy:HCG48_15465 or sil:SPO3455 or teh:GKE56_07695 or hoh:Hoch_1901 or lfs:HFV01_24045 or mmic:RN08_1798 | -
Adenosine 3',5'-Phosphate 5'-Nucleotidohydrolase, Nucleus | H2O + cAMP → AMP + H+ | cytosol | 3.1.4.17, 3.1.4.53 | nno:NONO_c12200 or nno:NONO_c07470 or eio:H9L01_08020 or rfs:C1I64_15250 or fsy:FsymDg_3445 or nfa:NFA_6820 or tsv:DSM104635_01140 | -
Guanylate Cyclase, Nucleus | GTP → cGMP + PPi + H+ | cytosol | 4.6.1.1, 4.6.1.2 | mhad:B586_14070 or aba:Acid345_2395 or noh:G5V57_28390 or msm:MSMEG_0228 or gba:J421_5846 or fri:FraEuI1c_6737 or mxa:MXAN_4545 or same:SAMCFNEI73_pA0217 or ter:Tery_3412 or len:LEP3755_10520 or sok:D0B54_19505 or emx:FKV68_21460 or nno:NONO_c74580 or rqi:C1M55_07530 or sok:D0B54_20820 or ret:RHE_CH02138 or nno:NONO_c65550 or bof:FQV39_14950 or nno:NONO_c00280 or run:DR864_12115 or fre:Franean1_6440 or oxy:HCG48_15465 or sil:SPO3455 or teh:GKE56_07695 or hoh:Hoch_1901 or lfs:HFV01_24045 or mmic:RN08_1798 | -
GTP diphosphohydrolase (diphosphate-forming) | H2O + GTP → GMP + PPi + 2 H+ | cytosol | 3.6.1.19, 3.6.1.8 | nno:NONO_c66250 or nno:NONO_c12950 or cst:CLOST_0588 | -
5'-AMP nucleotidase | H2O + GMP ⇌ Guanosine + Phosphate | cytosol | 3.1.3.5 | nno:NONO_c21370 or avi:Avi_3711 or chon:NIES4102_28020 or ibu:IB211_02952c or bana:BARAN1_0251 | -
Guanosine ribohydrolase | H2O + Guanosine ⇌ Guanine + beta-D-Ribofuranose | cytosol | 3.2.2.1 | hhf:E2K99_12835 or nno:NONO_c40980 or phh:AFB00_30035 | -
Diphosphate 5-Phospho-Alpha-D-Ribosyltransferase | Guanine + PRPP → PPi + H+ + GMP | cytosol | 2.4.2.22, 2.4.2.7, 2.4.2.8 | syf:Synpcc7942_2454 or nno:NONO_c45920 or nno:NONO_c04180 | -
Guanylate Kinase | ATP + H+ + GMP ⇌ ADP + GDP | cytosol | 2.7.4.8 | nno:NONO_c45150 or pvn:A7sIIA15_03470 | -
Guanine Deaminase | H2O + H+ + Guanine → NH3 + XAN | cytosol | 3.5.4.3 | sgi:SGRAN_2694 or nno:NONO_c15460 | -
Xanthine Dehydrogenase | XAN + H2O + NAD ⇌ NADH + H+ + Urate | cytosol | 1.1.1.204, 1.17.1.4 | bce:BC3165 | -
Urate,Nadh:Oxygen Oxidoreductase (5-Hydroxyisourate Forming) | Urate + NADH + O2 + H+ → 5-Hydroxyisourate + H2O + NAD | cytosol | 1.14.13.113 | sesp:BN6_60120 or nad:NCTC11293_05262 or gmr:GmarT_00540 or cfus:CYFUS_007428 | -
Hypoxanthine:Nad+ Oxidoreductase | HYXN + H2O + NAD ⇌ NADH + H+ + XAN | cytosol | 1.17.1.4 | bce:BC3165 | -
RXN0-363 | H2O + Xanthosine ⇌ D-Ribose + XAN | cytosol | 3.2.2.1, 3.2.2.8 | hhf:E2K99_12835 or nno:NONO_c40980 or phh:AFB00_30035 | -
Xanthosine:Orthophosphate Ribosyltransferase | XAN + Ribose 1-phosphate → Phosphate + Xanthosine | cytosol | 2.4.2.-, 2.4.2.1 | ols:Olsu_1422 or nno:NONO_c11250 or ncy:NOCYR_0715 | -
Xmp:Pyrophosphate Phosphoribosyltransferase | PRPP + XAN → PPi + H+ + XMP | cytosol | 2.4.2.22, 2.4.2.8 | nno:NONO_c04180 | -
IMP dehydrogenase | IMP + H2O + NAD ⇌ XMP + NADH + H+ | cytosol | 1.1.1.205 | nno:NONO_c10270 or cau:Caur_0616 or tnu:BD01_1305 or nno:NONO_c10260 or nno:NONO_c32300 or xyl:ET495_16120 | -
Xanthosine 5'-Phosphate Phosphohydrolase | H2O + XMP → Xanthosine + Phosphate | cytosol | 3.1.3.5 | nno:NONO_c21370 or avi:Avi_3711 or chon:NIES4102_28020 or ibu:IB211_02952c or bana:BARAN1_0251 | -
Gmp Synthetase | ATP + NH3 + XMP → PPi + AMP + 3 H+ + GMP | cytosol | 6.3.4.1, 6.3.5.2 | nno:NONO_c10290 | -
GMP synthase | H2O + ATP + L-Glutamine + XMP → PPi + AMP + L-Glutamate + 3 H+ + GMP | cytosol | 6.3.5.2 | nno:NONO_c10290 | -
Deoxyguanosine:orthophosphate ribosyltransferase | Guanine + deoxyribose-1-phosphate → Phosphate + Deoxyguanosine | cytosol | 2.4.2.1, 2.4.2.4 | ols:Olsu_1422 or nno:NONO_c11250 | -
Purine Nucleoside Phosphorylase | Guanine + Ribose 1-phosphate → Phosphate + Guanosine | cytosol | 2.4.2.1, 2.4.2.15 | ols:Olsu_1422 or nno:NONO_c11250 or ncy:NOCYR_0715 | -
Inosinase | H2O + Inosine ⇌ HYXN + beta-D-Ribofuranose | cytosol | 3.2.2.1, 3.2.2.2 | hhf:E2K99_12835 or nno:NONO_c40980 or phh:AFB00_30035 | -
Inosine:Phosphate Alpha-D-Ribosyltransferase | HYXN + Ribose 1-phosphate → Phosphate + Inosine | cytosol | 2.4.2.1, 2.4.2.15 | ols:Olsu_1422 or nno:NONO_c11250 or ncy:NOCYR_0715 | -
5'-AMP nucleotidase | H2O + IMP ⇌ Inosine + Phosphate | cytosol | 3.1.3.5, 3.1.3.99 | nno:NONO_c21370 or avi:Avi_3711 or chon:NIES4102_28020 or ibu:IB211_02952c or bana:BARAN1_0251 | -
Adenosine Deaminase | H2O + H+ + Adenosine ⇌ NH3 + Inosine | cytosol | 3.5.4.4 | nno:NONO_c11170 | -
Deoxyinosine:orthophosphate ribosyltransferase | HYXN + deoxyribose-1-phosphate → Phosphate + Deoxyinosine | cytosol | 2.4.2.1, 2.4.2.4 | ols:Olsu_1422 or nno:NONO_c11250 | -
Deoxyadenosine Aminohydrolase | H2O + H+ + Deoxyadenosine ⇌ Deoxyinosine + NH3 | cytosol | 3.5.4.4 | nno:NONO_c11170 | -
Hypoxanthine Phosphoribosyltransferase | PRPP + HYXN → PPi + H+ + IMP | cytosol | 2.4.2.8 | nno:NONO_c04180 | -
ADENYLOSUCCINATE-SYNTHASE-RXN | GTP + L-Aspartate + IMP → Phosphate + GDP + 2 H+ + Adenylosuccinate | cytosol | 6.3.4.4 | nno:NONO_c72400 | -
6-N-(1,2-dicarboxyethyl)AMP AMP-lyase | Adenylosuccinate ⇌ AMP + Fumarate | cytosol | 4.3.2.2 | nno:NONO_c05780 | -
6-N-(1,2-Dicarboxyethyl)Amp Amp-Lyase | SAICAR ⇌ Fumarate + AICAR | cytosol | 4.3.2.2 | nno:NONO_c05780 | -
10-Formyltetrahydrofolate:5'-phosphoribosyl-5-amino-4- | 10-Formyltetrahydrofolate + AICAR ⇌ FAICAR + Tetrahydrofolate | cytosol | 2.1.2.3 | nno:NONO_c67960 | -
Phosphoribosylglycinamide Formyltransferase | 10-Formyltetrahydrofolate + GAR ⇌ H+ + Tetrahydrofolate + N-Formyl-GAR | cytosol | 2.1.2.2 | nno:NONO_c67970 or ssan:NX02_14290 or fra:Francci3_1020 | -
Phosphoribosylformylglycinamidine Synthase | H2O + ATP + L-Glutamine + N-Formyl-GAR → ADP + Phosphate + L-Glutamate + H+ + 5'-Phosphoribosylformylglycinamidine | cytosol | 6.3.5.3 | hco:LOKO_01542 or tnr:Thena_1233 or taci:TDSAC_1210 | -
Phosphoribosylformylglycinamidine Cyclo-Ligase | 5'-Phosphoribosylformylglycinamidine + ATP ⇌ ADP + Phosphate + H+ + AIR | cytosol | 6.3.3.1 | nno:NONO_c06050 | -
5-Amino-1-(5-Phospho-D-Ribosyl)Imidazole:Carbon-Dioxide Ligase (Adp-Forming) | AIR + ATP + H2CO3 → 5-phosphoribosyl-5-carboxyaminoimidazole + ADP + Phosphate + 2 H+ | cytosol | 6.3.4.18 | nno:NONO_c11610 | -
IMP 1,2-hydrolase (decyclizing) | FAICAR → H2O + IMP | cytosol | 2.1.2.3, 3.5.4.10 | nno:NONO_c67960 | -
N-Ribosyladenine Ribohydrolase | H2O + Adenosine ⇌ Adenine + beta-D-Ribofuranose | cytosol | 3.2.2.1, 3.2.2.7 | hhf:E2K99_12835 or nno:NONO_c40980 or phh:AFB00_30035 | -
ADENPRIBOSYLTRAN-RXN | PRPP + Adenine → PPi + AMP + H+ | cytosol | 2.4.2.7, 2.4.2.8 | syf:Synpcc7942_2454 or nno:NONO_c45920 or nno:NONO_c04180 | -
Amp Phosphoribohydrolase | H2O + AMP ⇌ alpha-D-Ribose 5-phosphate + Adenine | cytosol | 3.2.2.4 | ege:EM595_2836 | -
Purine Nucleoside Phosphorylase | Phosphate + Adenosine ⇌ Adenine + Ribose 1-phosphate | cytosol | 2.4.2.1 | ols:Olsu_1422 or nno:NONO_c11250 or ncy:NOCYR_0715 | -
Deoxyadenosine:orthophosphate ribosyltransferase | Adenine + deoxyribose-1-phosphate → Phosphate + Deoxyadenosine | cytosol | 2.4.2.1 | ols:Olsu_1422 or nno:NONO_c11250 | -
1-(5'-Phosphoribosyl)-5-Amino-4-Imidazolecarboxamide:Pyrophosphate Phosphoribosyltransferase | 5-Amino-4-imidazolecarboxyamide + PRPP → AICAR + PPi + H+ | cytosol | 2.4.2.7 | syf:Synpcc7942_2454 or nno:NONO_c45920 | -
P1,P4-Bis(5'-nucleosyl)-tetraphosphate nucleotidohydrolase | XppppX + H2O → H+ + XMP + XTP | cytosol | 3.6.1.17 | mox:DAMO_2802 | -
XTP pyrophosphohydrolase | XTP + H2O → PPi + 2 H+ + XMP | cytosol | 3.6.1.-, 3.6.1.19, 3.6.1.66 | nno:NONO_c66250 or nno:NONO_c12950 or cst:CLOST_0588 | -
Bis(5'-Nucleosyl)-Tetraphosphatase (Asymmetrical) | GppppG + H2O → GTP + H+ + GMP | cytosol | 3.6.1.17 | mox:DAMO_2802 | -
Adp-Ribose Pyrophosphatase | ADPribose + H2O → ribose-5-phosphate + AMP + 2 H+ | cytosol | 3.6.1.-, 3.6.1.13, 3.6.1.21 | plab:C6361_24825 or nda:Ndas_4483 or tgl:HFZ77_00905 or stri:C7M71_024690 or mta:Moth_1504 | -
ATP:IDP phosphotransferase | ATP + IDP ⇌ ADP + ITP | cytosol | 2.7.4.6 | nno:NONO_c59310 or bana:BARAN1_1016 | -
Inosine 5'-triphosphate pyrophosphohydrolase | H2O + ITP → PPi + 2 H+ + IMP | cytosol | 3.6.1.-, 3.6.1.19, 3.6.1.8 | nno:NONO_c66250 or nno:NONO_c12950 or cst:CLOST_0588 | -
ATP:ADP phosphatransferase | → | several | - | nno:NONO_c59310 or bana:BARAN1_1016 | - Closed in the default model.
Gdp Phosphotransferase | ATP + GDP ⇌ ADP + GTP | cytosol | 2.7.4.6 | nno:NONO_c59310 or bana:BARAN1_1016 | -
Atp:Didp Phosphotransferase | dIDP + ATP ⇌ dITP + ADP | cytosol | 2.7.4.6 | nno:NONO_c59310 or bana:BARAN1_1016 | -
2'-Deoxyinosine-5'-triphosphate pyrophosphohydrolase | dITP + H2O → dIMP + PPi + 2 H+ | cytosol | 3.6.1.-, 3.6.1.19 | nno:NONO_c66250 or nno:NONO_c12950 or cst:CLOST_0588 | -
5'-Nucleotidase | H2O + AMP → Adenosine + Phosphate | cytosol | 3.1.3.5 | nno:NONO_c21370 or avi:Avi_3711 or chon:NIES4102_28020 or ibu:IB211_02952c or bana:BARAN1_0251 | -
ADENOSINE-KINASE-RXN | ATP + Adenosine → ADP + AMP + H+ | cytosol | 2.7.1.20, 2.7.1.74 | nno:NONO_c22880 | -
2'-Deoxyadenosine 5'-monophosphate phosphohydrolase | dAMP + H2O → Deoxyadenosine + Phosphate | cytosol | 3.1.3.5 | nno:NONO_c21370 or avi:Avi_3711 or chon:NIES4102_28020 or ibu:IB211_02952c or bana:BARAN1_0251 | -
3.6.4.9-RXN | H2O + ATP → ADP + Phosphate + H+ | cytosol | 3.6.1.15, 3.6.1.3, 3.6.1.5 | msv:Mesil_0133 or erd:G7062_04590 or bcon:NL30_17295 or gps:C427_1952 or rmr:Rmar_2454 or saf:SULAZ_1426 or aaxa:NCTC10138_00241 or coh:EAV92_14570 or jas:FJQ89_11610 or rub:GBA63_18945 or nno:NONO_c66540 or nga:Ngar_c22130 or cmq:B840_02390 | -
APS:ATP adenylyltransferase | ATP + APS → Sulfate + H+ + AppppA | cytosol | 2.7.7.53 | cub:BJK06_00940 or mdu:MDUV_43190 or nno:NONO_c46260 or dma:DMR_24830 or suli:C1J05_04215 | -
P1,P4-Bis(5'-Adenosyl)-Tetraphosphate Adenylohydrolase | AppppA + H2O ⇌ ATP + AMP + H+ | cytosol | 3.6.1.17, 3.6.1.61 | mox:DAMO_2802 or tco:Theco_2395 | -
ADP:ATP adenylyltransferase | ATP + ADP → Phosphate + H+ + AppppA | cytosol | 2.7.7.53 | cub:BJK06_00940 or mdu:MDUV_43190 or nno:NONO_c46260 or dma:DMR_24830 or suli:C1J05_04215 | -
Adenylylsulfate Kinase | ATP + APS ⇌ 3-phosphoadenylylsulfate + ADP + H+ | cytosol | 2.7.1.25 | brk:CWS35_01960 or alus:STSP2_00020 or rpc:RPC_4017 or oca:OCAR_7391 or now:GBF35_34415 or nno:NONO_c23140 or gak:X907_0578 or bbt:BBta_6984 or nde:NIDE0411 | -
Phosphoribosylaminoimidazole-Succinocarboxamide Synthetase | 5'-Phosphoribosyl-4-carboxy-5-aminoimidazole + ATP + L-Aspartate → ADP + Phosphate + 2 H+ + SAICAR | cytosol | 6.3.2.6 | pra:PALO_01055 or nno:NONO_c61160 or mik:FOE78_19025 | -
Adenylokinase | ATP + AMP + H+ ⇌ 2 ADP | cytosol | 2.7.4.3 | nah:F5544_05185 | -
2',3'-Cyclic GMP 3'-nucleotidohydrolase | 2',3'-Cyclic GMP + H2O ⇌ Gp + H+ | cytosol | 3.1.4.16 | chon:NIES4102_28020 or ibu:IB211_02952c | -
3'-nucleotidase (GMP) | H2O + Gp → Phosphate + Guanosine | cytosol | 3.1.3.6 | chon:NIES4102_28020 or ibu:IB211_02952c | -
2',3'-Cyclic AMP 3'-nucleotidohydrolase | 2',3'-Cyclic AMP + H2O ⇌ 3'-AMP + H+ | cytosol | 3.1.4.16 | chon:NIES4102_28020 or ibu:IB211_02952c | -
3'-Adenosine monophosphate phosphohydrolase | H2O + 3'-AMP → Phosphate + Adenosine | cytosol | 3.1.3.6 | chon:NIES4102_28020 or ibu:IB211_02952c | -
5-carboxyamino-1-(5-phospho-D-ribosyl)imidazole carboxymutase | 5'-Phosphoribosyl-4-carboxy-5-aminoimidazole → H+ + 5-phosphoribosyl-5-carboxyaminoimidazole | cytosol | 5.4.99.18 | nno:NONO_c11620 | -
Glutamine Ribosylpyrophosphate 5-Phosphate Amidotransferase | H2O + L-Glutamine + PRPP → PPi + L-Glutamate + H+ + 5-Phosphoribosylamine | cytosol | 2.4.2.14 | nno:NONO_c06020 | -
Phosphoribosylglycinamide Synthetase | 5-Phosphoribosylamine + ATP + Glycine → ADP + Phosphate + H+ + GAR | cytosol | 6.3.4.13 | mtw:CQW49_04980 or ntp:CRH09_03645 | -
Allantoinase | (S)-(+)-allantoin + H2O → Allantoate + H+ | cytosol | 3.5.2.5 | nod:FOH10_27145 | -
Gtp Diphosphokinase | ATP + GTP ⇌ AMP + 2 H+ + Guanosine 5'-triphosphate,3'-diphosphate | cytosol | 2.7.6.5 | nno:NONO_c45880 | -
Guanosine-5'-Triphosphate,3'-Diphosphate Pyrophosphatase | Guanosine 5'-triphosphate,3'-diphosphate + H2O → Guanosine 3',5'-bis(diphosphate) + Phosphate + H+ | cytosol | 3.6.1.11, 3.6.1.40 | nno:NONO_c70420 or crd:CRES_1615 or nno:NONO_c66120 | -
Guanosine-3',5'-bis(diphosphate) 3'-pyrophosphohydrolase | H2O + Guanosine 3',5'-bis(diphosphate) → PPi + GDP | cytosol | 3.1.7.2 | elq:Ga0102493_11357 or nno:NONO_c45880 | -

Subsystem: Purine metabolism